Skeletal Muscle ['T3(81360)'] (ACabbia/tissueModels-distance): genome-scale metabolic model of an organism or community that the file does not name
File SKM_AT_07.xml in the GitHub repository ACabbia/tissueModels-distance.

The model has 3359 reactions, 2482 metabolites and 1238 genes. Metabolites by compartment: cytoplasm 733, mitochondrion 569, peroxisome 314, extracellular space 310, endoplasmic reticulum 231, Golgi apparatus 152, lysosome 117, nucleus 55, mitochondrial intermembrane space 1.
The model file names no subsystems; reactions are grouped by the subsystem or pathway that their identifiers have in BiGG, VMH, KEGG or MetaCyc, so a group may be only a fragment of its pathway.

Subsystems (reactions, genes):
- Transport, extracellular: 626, 152
- Fatty acid oxidation: 435, 64
- Reactions with no subsystem: 242, 180
- Exchange and demand reactions: 149, 0
- Exchange/demand reaction: 127, 0
- Transport, Mitochondrial: 100, 27
- EICOSANOID METABOLISM: 91, 43
- Transport, Peroxisomal: 83, 9
- Carnitine shuttle: 80, 6
- Transport, Endoplasmic Reticular: 63, 7
- Keratan sulfate degradation: 60, 10
- Keratan sulfate biosynthesis: 59, 21
- Nucleotides: 57, 30
- Transport: 54, 23
- N-Glycan biosynthesis: 48, 18
- Nucleotide Salvage Pathway: 46, 78
- Sphingolipid metabolism: 33, 35
- Inositol phosphate metabolism: 32, 55
- Valine, leucine, and isoleucine metabolism: 30, 35
- Transport, Lysosomal: 30, 23
- Bile acid synthesis: 29, 25
- Transport, Golgi Apparatus: 29, 6
- Blood Group Biosynthesis: 28, 9
- Fatty acid activation: 28, 8
- Drug metabolism: 28, 14
- Cholesterol metabolism: 26, 15
- Glycolysis / Gluconeogenesis: 24, 50
- Glycerophospholipid metabolism: 24, 50
- Tyrosine metabolism: 23, 28
- Alternate Carbon Metabolism: 23, 45
- Transport, Nuclear: 22, 0
- Glycosylphosphatidylinositol (GPI)-anchor biosynthesis: 21, 18
- Bile Acid Biosynthesis: 20, 12
- Cofactor and Prosthetic Group Biosynthesis: 20, 22
- Fatty Acid Metabolism: 18, 9
- ANDROGEN AND ESTROGEN SYNTHESIS AND METABOLISM: 18, 5
- Cysteine Metabolism: 16, 12
- Aminosugar metabolism: 16, 19
- Citric Acid Cycle: 16, 24
- Arginine and proline metabolism: 15, 14
- Folate Metabolism: 15, 17
- Ubiquinone Biosynthesis: 14, 4
- Starch and sucrose metabolism: 14, 18
- Arachidonic acid metabolism: 14, 9
- Pyruvate metabolism: 13, 35
- Fatty acid oxidation, peroxisome: 13, 7
- N-Glycan Degradation: 12, 11
- Fatty acid elongation: 12, 7
- Fructose and mannose metabolism: 12, 17
- PHOSPHATIDYLINOSITOL PHOSPHATE METABOLISM: 12, 12
- Fatty acid synthesis: 11, 10
- Urea cycle/amino group metabolism: 10, 14
- beta-Alanine metabolism: 9, 18
- Purine and Pyrimidine Biosynthesis: 9, 10
- Triacylglycerol Synthesis: 9, 24
- Alanine and Aspartate Metabolism: 9, 11
- Pentose phosphate pathway: 9, 10
- NAD Metabolism: 9, 9
- VITAMIN A METABOLISM: 9, 13
- Steroid Metabolism: 8, 11
- Oxidative Phosphorylation: 8, 100
- UREA CYCLE: 8, 3
- Pyrimidine catabolism: 7, 8
- Tryptophan metabolism: 7, 15
- Pentose and glucuronate interconversions: 7, 4
- ROS Detoxification: 7, 4
- O-Glycan biosynthesis: 7, 20
- COA SYNTHESIS: 7, 9
- Propanoate metabolism: 6, 16
- Lysine metabolism: 6, 6
- Methylglyoxal Metabolism: 6, 7
- Glutamate metabolism: 6, 8
- Methionine and cysteine metabolism: 6, 12
- Glycine, serine and threonine metabolism: 6, 6
- Steroid biosynthesis: 6, 7
- Cell Envelope Biosynthesis: 6, 12
- Glutathione metabolism: 6, 10
- Purine catabolism: 6, 12
- Purine metabolism: 5, 7
- Pyrimidine metabolism: 5, 4
- Heme Biosynthesis: 5, 3
- Galactose metabolism: 5, 8
- Hyaluronan metabolism: 5, 7
- Phenylalanine metabolism: 5, 11
- Nucleotide interconversion: 5, 8
- TETRAHYDROBIOPTERIN METABOLISM: 5, 5
- Pyrimidine synthesis: 5, 5
- Xenobiotics metabolism: 5, 1
- Limonene and pinene degradation: 4, 5
- Glyoxylate and dicarboxylate metabolism: 4, 9
- Histidine metabolism: 4, 12
- Vitamin B6 metabolism: 4, 1
- Squalene and cholesterol synthesis: 4, 4
- Butanoate metabolism: 3, 9
- R Group Synthesis: 3, 0
- Ascorbate and aldarate metabolism: 3, 3
- Tyrosine, Tryptophan, and Phenylalanine Metabolism: 3, 3
- CoA Catabolism: 3, 8
- Heparan sulfate degradation: 3, 1
- Glycosphingolipid metabolism: 3, 1
- Membrane Lipid Metabolism: 2, 3
- Aminosugars metabolism: 2, 2
- Heme Degradation: 2, 4
- Taurine and hypotaurine metabolism: 2, 2
- Tetrahydrobiopterin: 2, 2
- Glycine and Serine Metabolism: 2, 1
- C5-Branched dibasic acid metabolism: 2, 3
- Anaplerotic Reactions: 2, 3
- Methionine Metabolism: 2, 4
- Vitamin D: 2, 0
- VITAMIN D METABOLISM: 2, 1
- LINOLEATE METABOLISM: 2, 1
- Murein Recycling: 1, 1
- Vitamin B2 metabolism: 1, 4
- Nucleotide Metabolism: 1, 2
- Polyprenyl Metabolism: 1, 0
- Proline Metabolism: 1, 0
- Glyoxylate Metabolism: 1, 1
- Nitrogen metabolism: 1, 10
- Tyr, Phe, Trp Biosynthesis: 1, 1
- CoA Biosynthesis: 1, 1
- Redox Metabolism: 1, 2
- Alternate Carbon and Nitrogen source, Dipeptide Metabolism: 1, 1
- Porphyrin and chlorophyll metabolism: 1, 1
- Transport, Glycosomal: 1, 0
- D-Alanine metabolism: 1, 2